One subsystem of AGORA2 Salmonella enterica subsp enterica serovar Agona str 32 A 00, a genome-scale metabolic model of Salmonella enterica subsp enterica serovar Agona str 32 A 00, version 2.01: 13 reactions and 23 genes.

- L-cysteinylglycine + H2O → L-cysteine + Glycine in the cytosol. Alanyl Aminopeptidase (Cys-Gly) (EC 3.4.11.1, 3.4.11.2, 3.4.11.23, 3.4.13.-, 3.4.13.18), encoded by (SA32_RS27095 or WP_001018214.1) or SA32_RS21040 or SA32_RS14920 or SA32_RS08460 or SA32_RS12855 or (WP_000133541.1 or SA32_RS28085) or (SA32_RS20455 or SA32_RS12855).
- ATP + L-cysteine + L-glutamate → ADP + gamma-L-Glutamyl-L-cysteine + H+ + phosphate in the cytosol. Gamma-Glutamylcysteine Synthetase (EC 6.3.2.2), encoded by WP_001196911.1 or SA32_RS08925 or WP_000611821.1.
- ATP + gamma-L-Glutamyl-L-cysteine + Glycine → ADP + Reduced glutathione + H+ + phosphate in the cytosol. Glutathione Synthetase (EC 6.3.2.3), encoded by SA32_RS07750.
- 15(S)-HPETE(1-) + 2 Reduced glutathione ⇌ Oxidized glutathione + H2O + (15S)-15-Hydroxy-5,8,11-cis-13-trans-eicosatetraenoate in the cytosol. Glutathione: 15-HPETE oxidoreductase, encoded by WP_001181566.1 or SA32_RS20745.
- 2 Reduced glutathione + NADP+ ⇌ Oxidized glutathione + H+ + NADPH in the cytosol. glutathione disulfide reductase (EC 1.8.1.7), encoded by SA32_RS09830.
- 2 Reduced glutathione + Hydrogen peroxide → Oxidized glutathione + 2 H2O in the cytosol. Glutathione Peroxidase (EC 1.11.1.9), encoded by (WP_001181566.1 or SA32_RS20745) or (SA32_RS20745 or WP_001181566.1).
- (gamma-Glutamylcysteine)n-glycine + Reduced glutathione ⇌ [Glu(-Cys)]n+1-Gly + Glycine in the cytosol. Glutathione:poly(4-glutamyl-cysteinyl)glycine 4-glutamylcysteinyltransferase, encoded by WP_000805111.1.
- gamma-L-Glutamyl-L-cysteine → 5-oxoprolinate + L-cysteine in the cytosol. (5-L-Glutamyl)-L-Amino-Acid 5-Glutamyltransferase (Cyclizing) (EC 2.3.2.4), encoded by WP_001219167.1.
- 5-oxoprolinate + ATP + 2 H2O → ADP + L-glutamate + H+ + phosphate in the cytosol. 5-Oxoproline Amidohydrolase (ATP-Hydrolysing) (Ir) (EC 3.5.2.9), encoded by WP_000105550.1 or SA32_RS07670.
- L-3-Cyanoalanine + L-glutamate + H+ ⇌ gamma-Glutamyl-beta-cyanoalanine + H2O in the cytosol. (5-Glutamyl)-peptide:amino-acid 5-glutamyltransferase (EC 2.3.2.2), encoded by SA32_RS09615.
- L-3-Cyanoalanine + L-glutamate + 2 H+ → gamma-Glutamyl-3-aminopropiononitrile + CO2 + H2O in the cytosol. (5-Glutamyl)-peptide:amino-acid 5-glutamyltransferase (EC 2.3.2.2), encoded by SA32_RS09615.
- L-cysteinylglycine + L-glutamate → Reduced glutathione + H2O in the cytosol. Gamma-glutamyltransferase (EC 2.3.2.2), encoded by SA32_RS09615.
- N1,N8-Bis(glutathionyl)spermidine + Hydroperoxide ⇌ H2O + ROH + Trypanothione disulfide in the cytosol. trypanothione:hydroperoxide oxidoreductase, encoded by WP_001068686.1 or WP_000152297.1.

Genes: SA32_RS09615, SA32_RS27095, WP_001018214.1, SA32_RS21040, SA32_RS14920, SA32_RS08460, SA32_RS12855, WP_000133541.1, SA32_RS28085, SA32_RS20455, WP_001196911.1, SA32_RS08925, WP_000611821.1, WP_001181566.1, SA32_RS20745, SA32_RS09830, SA32_RS07750, WP_000105550.1, SA32_RS07670, WP_000805111.1, WP_001068686.1, WP_000152297.1, WP_001219167.1

Subsystem: Glutathione metabolism